NP_bin_2_pep (JianfengLiu1/Biohydrogen_GEMs_iMeta): Glycerophospholipid metabolism
Organism: an organism or community that the file does not name
52 reactions and 5 genes.
The model file names no subsystems; reactions are grouped by the subsystem or pathway that their identifiers have in BiGG, VMH, KEGG or MetaCyc, so a group may be only a fragment of its pathway.

- 2-Acyl-sn-glycero-3-phosphoethanolamine (n-C16:1) + Cis-hexadec-9-enoyl-[acyl-carrier protein] (n-C16:1) => Acyl carrier protein + Phosphatidylethanolamine (dihexadec-9enoyl, n-C16:1) in the cytosol. 2 acyl acyl carrier protein glycerophospho glycerol acyltransferase  n C160, no gene assigned.
- 2-Acyl-sn-glycero-3-phosphoethanolamine (n-C12:0) + ATP + Dodecanoate (n-C12:0) => AMP + Phosphatidylethanolamine (didodecanoyl, n-C12:0) + Diphosphate in the cytosol. 2-acyl-glycerophospho-ethanolamine acyltransferase (n-C12:0), encoded by NP_bin_2_GM000603.
- 2-Acyl-sn-glycero-3-phosphoethanolamine (n-C14:0) + ATP + Tetradecanoate (n-C14:0) => AMP + Phosphatidylethanolamine (ditetradecanoyl, n-C14:0) + Diphosphate in the cytosol. 2-acyl-glycerophospho-ethanolamine acyltransferase (n-C14:0), encoded by NP_bin_2_GM000603.
- 2-Acyl-sn-glycero-3-phosphoethanolamine (n-C14:1) + ATP + Tetradecenoate (n-C14:1) => AMP + Phosphatidylethanolamine (ditetradec-7-enoyl, n-C14:1) + Diphosphate in the cytosol. 2-acyl-glycerophospho-ethanolamine acyltransferase (n-C14:1), encoded by NP_bin_2_GM000603.
- 2-Acyl-sn-glycero-3-phosphoethanolamine (n-C16:0) + ATP + Hexadecanoate (n-C16:0) => AMP + Phosphatidylethanolamine (dihexadecanoyl, n-C16:0) + Diphosphate in the cytosol. 2-acyl-glycerophospho-ethanolamine acyltransferase (n-C16:0) (EC 2.3.1.40), encoded by NP_bin_2_GM000603.
- 2-Acyl-sn-glycero-3-phosphoethanolamine (n-C16:1) + ATP + Hexadecenoate (n-C16:1) => AMP + Phosphatidylethanolamine (dihexadec-9enoyl, n-C16:1) + Diphosphate in the cytosol. 2-acyl-glycerophospho-ethanolamine acyltransferase (n-C16:1), encoded by NP_bin_2_GM000603.
- 2-Acyl-sn-glycero-3-phosphoethanolamine (n-C18:0) + ATP + Octadecanoate (n-C18:0) => AMP + Phosphatidylethanolamine (dioctadecanoyl, n-C18:0) + Diphosphate in the cytosol. 2-acyl-glycerophospho-ethanolamine acyltransferase (n-C18:0) (EC 2.3.1.40), encoded by NP_bin_2_GM000603.
- 2-Acyl-sn-glycero-3-phosphoethanolamine (n-C18:1) + ATP + Octadecenoate (n-C18:1) => AMP + Phosphatidylethanolamine (dioctadec-11-enoyl, n-C18:1) + Diphosphate in the cytosol. 2-acyl-glycerophospho-ethanolamine acyltransferase (n-C18:1), encoded by NP_bin_2_GM000603.
- 2-Acyl-sn-glycero-3-phosphoglycerol (n-C12:0) + ATP + Dodecanoate (n-C12:0) => AMP + Phosphatidylglycerol (didodecanoyl, n-C12:0) + Diphosphate in the cytosol. 2-acyl-glycerophospho-glycerol acyltransferase (n-C12:0), encoded by NP_bin_2_GM000603.
- 2-Acyl-sn-glycero-3-phosphoglycerol (n-C14:0) + ATP + Tetradecanoate (n-C14:0) => AMP + Phosphatidylglycerol (ditetradecanoyl, n-C14:0) + Diphosphate in the cytosol. 2-acyl-glycerophospho-glycerol acyltransferase (n-C14:0), encoded by NP_bin_2_GM000603.
- 2-Acyl-sn-glycero-3-phosphoglycerol (n-C14:1) + ATP + Tetradecenoate (n-C14:1) => AMP + Phosphatidylglycerol (ditetradec-7-enoyl, n-C14:1) + Diphosphate in the cytosol. 2-acyl-glycerophospho-glycerol acyltransferase (n-C14:1), encoded by NP_bin_2_GM000603.
- 2-Acyl-sn-glycero-3-phosphoglycerol (n-C16:0) + ATP + Hexadecanoate (n-C16:0) => AMP + Phosphatidylglycerol (dihexadecanoyl, n-C16:0) + Diphosphate in the cytosol. 2-acyl-glycerophospho-glycerol acyltransferase (n-C16:0), encoded by NP_bin_2_GM000603.
- 2-Acyl-sn-glycero-3-phosphoglycerol (n-C16:1) + ATP + Hexadecenoate (n-C16:1) => AMP + Phosphatidylglycerol (dihexadec-9-enoyl, n-C16:1) + Diphosphate in the cytosol. 2-acyl-glycerophospho-glycerol acyltransferase (n-C16:1), encoded by NP_bin_2_GM000603.
- 2-Acyl-sn-glycero-3-phosphoglycerol (n-C18:0) + ATP + Octadecanoate (n-C18:0) => AMP + Phosphatidylglycerol (dioctadecanoyl, n-C18:0) + Diphosphate in the cytosol. 2-acyl-glycerophospho-glycerol acyltransferase (n-C18:0), encoded by NP_bin_2_GM000603.
- 2-Acyl-sn-glycero-3-phosphoglycerol (n-C18:1) + ATP + Octadecenoate (n-C18:1) => AMP + Phosphatidylglycerol (dioctadec-11-enoyl, n-C18:1) + Diphosphate in the cytosol. 2-acyl-glycerophospho-glycerol acyltransferase (n-C18:1), encoded by NP_bin_2_GM000603.
- 1,2-Diacyl-sn-glycerol (didodecanoyl, n-C12:0) + ATP => ADP + H+ + 1,2-didodecanoyl-sn-glycerol 3-phosphate in the cytosol. Diacylglycerol kinase (n-C12:0), no gene assigned.
- CTP + H+ + 1,2-didodecanoyl-sn-glycerol 3-phosphate => CDP-1,2-didodecanoylglycerol + Diphosphate in the cytosol. CDP-diacylglycerol synthetase (n-C12:0) (EC 2.7.7.41), encoded by NP_bin_2_GM000258.
- CDP-1,2-didodecanoylglycerol + Glycerol 3-phosphate => CMP + H+ + Phosphatidylglycerophosphate (didodecanoyl, n-C12:0) in the cytosol. Phosphatidylglycerol synthase (n-C12:0) (EC 2.7.8.5), no gene assigned.
- CDP-1,2-didodecanoylglycerol + L-Serine => CMP + H+ + Phosphatidylserine (didodecanoyl, n-C12:0) in the cytosol. Phosphatidylserine syntase (n-C12:0) (EC 2.7.8.8), no gene assigned.
- H+ + Phosphatidylserine (didodecanoyl, n-C12:0) => CO2 + Phosphatidylethanolamine (didodecanoyl, n-C12:0) in the cytosol. Phosphatidylserine decarboxylase (n-C12:0) (EC 4.1.1.65), encoded by NP_bin_2_GM000259.
- 1,2-Diacyl-sn-glycerol (ditetradecanoyl, n-C14:0) + ATP => ADP + H+ + 1,2-ditetradecanoyl-sn-glycerol 3-phosphate in the cytosol. Diacylglycerol kinase (n-C14:0), no gene assigned.
- CTP + H+ + 1,2-ditetradecanoyl-sn-glycerol 3-phosphate => CDP-1,2-ditetradecanoylglycerol + Diphosphate in the cytosol. CDP-diacylglycerol synthetase (n-C14:0) (EC 2.7.7.41), encoded by NP_bin_2_GM000258.
- CDP-1,2-ditetradecanoylglycerol + Glycerol 3-phosphate => CMP + H+ + Phosphatidylglycerophosphate (ditetradecanoyl, n-C14:0) in the cytosol. Phosphatidylglycerol synthase (n-C14:0), no gene assigned.
- 1,2-Diacyl-sn-glycerol (dihexadecanoyl, n-C16:0) + ATP => ADP + H+ + 1,2-dihexadecanoyl-sn-glycerol 3-phosphate in the cytosol. Diacylglycerol kinase (n-C16:0) (EC 2.7.1.107), encoded by NP_bin_2_GM001171.
- Dihydroxyacetone phosphate + H+ + Nicotinamide adenine dinucleotide - reduced <=> Glycerol 3-phosphate + Nicotinamide adenine dinucleotide in the cytosol. Glycerol 3 phosphate dehydrogenase  NAD (EC 1.1.1.8, 1.1.1.94), encoded by NP_bin_2_GM000188.
- Dodecanoyl-ACP (n-C12:0ACP) + Glycerol 3-phosphate => 1-dodecanoyl-sn-glycerol 3-phosphate + Acyl carrier protein in the cytosol. Glycerol-3-phosphate acyltransferase (C12:0) (EC 2.3.1.15), no gene assigned.
- 1-dodecanoyl-sn-glycerol 3-phosphate + Dodecanoyl-ACP (n-C12:0ACP) => Acyl carrier protein + 1,2-didodecanoyl-sn-glycerol 3-phosphate in the cytosol. 1-tetradecanoyl-sn-glycerol 3-phosphate O-acyltransferase (n-C12:0) (EC 2.3.1.51), no gene assigned.
- H2O + 1,2-dihexadecanoyl-sn-glycerol 3-phosphate => 1,2-Diacyl-sn-glycerol (dihexadecanoyl, n-C16:0) + Phosphate in the periplasm. Phosphatidate phosphatase (periplasmic, n-C16:0) (EC 3.1.3.4), no gene assigned.
- H2O + Phosphatidylglycerophosphate (didodecanoyl, n-C12:0) => Phosphatidylglycerol (didodecanoyl, n-C12:0) + Phosphate in the periplasm. Phosphatidylglycerol phosphate phosphatase (periplasm, n-C14:0) (EC 3.1.3.27), no gene assigned.
- 2 Phosphatidylglycerol (didodecanoyl, n-C12:0) <=> Cardiolipin (tetradodecanoyl, n-C12:0) + Glycerol in the periplasm. Cardiolipin synthase (periplasmic, n-C12:0), no gene assigned.
- Cardiolipin (tetradodecanoyl, n-C12:0) + H2O => H+ + 1,2-didodecanoyl-sn-glycerol 3-phosphate + Phosphatidylglycerol (didodecanoyl, n-C12:0) in the periplasm. Cardiolipin hydrolase (periplasm, n-C12:0), no gene assigned.
- H2O + 1,2-didodecanoyl-sn-glycerol 3-phosphate => 1,2-Diacyl-sn-glycerol (didodecanoyl, n-C12:0) + Phosphate in the periplasm. Phosphatidate phosphatase (periplasmic, n-C12:0), no gene assigned.
- H2O + Phosphatidylglycerol (didodecanoyl, n-C12:0) => 2-Acyl-sn-glycero-3-phosphoglycerol (n-C12:0) + Dodecanoate (n-C12:0) + H+ in the periplasm. Phospholipase A1 (phosphatidylglycerol, n-C12:0) (periplasm), no gene assigned.
- 2 Phosphatidylglycerol (ditetradecanoyl, n-C14:0) <=> Cardiolipin (tetratetradecanoyl, n-C14:0) + Glycerol in the periplasm. Cardiolipin synthase (periplasmic, n-C14:0), no gene assigned.
- Cardiolipin (tetratetradecanoyl, n-C14:0) + H2O => H+ + 1,2-ditetradecanoyl-sn-glycerol 3-phosphate + Phosphatidylglycerol (ditetradecanoyl, n-C14:0) in the periplasm. Cardiolipin hydrolase (periplasm, n-C14:0), no gene assigned.
- H2O + 1,2-ditetradecanoyl-sn-glycerol 3-phosphate => 1,2-Diacyl-sn-glycerol (ditetradecanoyl, n-C14:0) + Phosphate in the periplasm. Phosphatidate phosphatase (periplasmic, n-C14:0), no gene assigned.
- H2O + Phosphatidylglycerol (ditetradecanoyl, n-C14:0) => 2-Acyl-sn-glycero-3-phosphoglycerol (n-C14:0) + H+ + Tetradecanoate (n-C14:0) in the periplasm. Phospholipase A1 (phosphatidylglycerol, n-C14:0) (periplasm), no gene assigned.
- H2O + Phosphatidylglycerophosphate (ditetradecanoyl, n-C14:0) => Phosphatidylglycerol (ditetradecanoyl, n-C14:0) + Phosphate in the periplasm. Phosphatidylglycerol phosphate phosphatase (periplasm, n-C14:0), no gene assigned.
- H2O + Phosphatidylethanolamine (didodecanoyl, n-C12:0) => 2-Acyl-sn-glycero-3-phosphoethanolamine (n-C12:0) + Dodecanoate (n-C12:0) + H+ in the periplasm. Phospholipase A1 (phosphatidylethanolamine, n-C12:0) (periplasm), no gene assigned.
- H2O + Phosphatidylethanolamine (ditetradecanoyl, n-C14:0) => 2-Acyl-sn-glycero-3-phosphoethanolamine (n-C14:0) + H+ + Tetradecanoate (n-C14:0) in the periplasm. Phospholipase A1 (phosphatidylethanolamine, n-C14:0) (periplasm), no gene assigned.
- H2O + Phosphatidylethanolamine (ditetradec-7-enoyl, n-C14:1) => 2-Acyl-sn-glycero-3-phosphoethanolamine (n-C14:1) + H+ + Tetradecenoate (n-C14:1) in the periplasm. Phospholipase A1 (phosphatidylethanolamine, n-C14:1) (periplasm), no gene assigned.
- H2O + Phosphatidylethanolamine (dihexadecanoyl, n-C16:0) => 2-Acyl-sn-glycero-3-phosphoethanolamine (n-C16:0) + H+ + Hexadecanoate (n-C16:0) in the periplasm. Phospholipase A1 (phosphatidylethanolamine, n-C16:0) (periplasm) (EC 3.1.1.32), no gene assigned.
- H2O + Phosphatidylethanolamine (dihexadec-9enoyl, n-C16:1) => 2-Acyl-sn-glycero-3-phosphoethanolamine (n-C16:1) + H+ + Hexadecenoate (n-C16:1) in the periplasm. Phospholipase A1 (phosphatidylethanolamine, n-C16:1) (periplasm), no gene assigned.
- H2O + Phosphatidylethanolamine (dioctadecanoyl, n-C18:0) => 2-Acyl-sn-glycero-3-phosphoethanolamine (n-C18:0) + H+ + Octadecanoate (n-C18:0) in the periplasm. Phospholipase A1 (phosphatidylethanolamine, n-C18:0) (periplasm) (EC 3.1.1.32), no gene assigned.
- H2O + Phosphatidylethanolamine (dioctadec-11-enoyl, n-C18:1) => 2-Acyl-sn-glycero-3-phosphoethanolamine (n-C18:1) + H+ + Octadecenoate (n-C18:1) in the periplasm. Phospholipase A1 (phosphatidylethanolamine, n-C18:1) (periplasm), no gene assigned.
- H2O + Phosphatidylglycerol (ditetradec-7-enoyl, n-C14:1) => 2-Acyl-sn-glycero-3-phosphoglycerol (n-C14:1) + H+ + Tetradecenoate (n-C14:1) in the periplasm. Phospholipase A1 (phosphatidylglycerol, n-C14:1) (periplasm), no gene assigned.
- H2O + Phosphatidylglycerol (dihexadecanoyl, n-C16:0) => 2-Acyl-sn-glycero-3-phosphoglycerol (n-C16:0) + H+ + Hexadecanoate (n-C16:0) in the periplasm. Phospholipase A1 (phosphatidylglycerol, n-C16:0) (periplasm), no gene assigned.
- H2O + Phosphatidylglycerol (dihexadec-9-enoyl, n-C16:1) => 2-Acyl-sn-glycero-3-phosphoglycerol (n-C16:1) + H+ + Hexadecenoate (n-C16:1) in the periplasm. Phospholipase A1 (phosphatidylglycerol, n-C16:1) (periplasm), no gene assigned.
- H2O + Phosphatidylglycerol (dioctadecanoyl, n-C18:0) => 2-Acyl-sn-glycero-3-phosphoglycerol (n-C18:0) + H+ + Octadecanoate (n-C18:0) in the periplasm. Phospholipase A1 (phosphatidylglycerol, n-C18:0) (periplasm), no gene assigned.
- H2O + Phosphatidylglycerol (dioctadec-11-enoyl, n-C18:1) => 2-Acyl-sn-glycero-3-phosphoglycerol (n-C18:1) + H+ + Octadecenoate (n-C18:1) in the periplasm. Phospholipase A1 (phosphatidylglycerol, n-C18:1) (periplasm), no gene assigned.
- H2O + Phosphatidylethanolamine (didodecanoyl, n-C12:0) => 1-Acyl-sn-glycero-3-phosphoethanolamine (n-C12:0) + Dodecanoate (n-C12:0) + H+ in the periplasm. Phospholipase A2 (phosphatidylethanolamine, n-C12:0) (periplasm), no gene assigned.
- 1-Acyl-sn-glycero-3-phosphoethanolamine (n-C12:0) + H2O => Dodecanoate (n-C12:0) + Sn-Glycero-3-phosphoethanolamine + H+ in the periplasm. Lysophospholipase L1 (2-acylglycerophosphoethanolamine, n-C12:0) (periplasm), no gene assigned.